AGORA2 Lactobacillus reuteri MM2 3: Cell wall biosynthesis
Organism: Lactobacillus reuteri MM2 3
47 reactions and 22 genes.
Reactions are grouped by the subsystem they have in other AGORA2 strains.

reaction | equation | compartment | EC | gene rule | PMID
CDP-glycerol polyglycerophosphate glycerophosphotransferase | N-Acetyl-beta-D-mannosaminyl-1,4-N-acetyl-D- glucosaminyldiphosphoundecaprenol + 45 CDPglycerol ⇌ 45 CMP + 45 proton + Prenol-45n teichoic acid | cytoplasm | - | - | -
D-alanine-polyphosphoribitol ligase | 45 D-alanine + 45 ATP + Prenol-45n teichoic acid → 45 AMP + 45 Water + 45 Diphosphate + Prenol-45n teichoic acid-alanine substituted | cytoplasm | - | 585517.3.peg.1631 and 585517.3.peg.1632 and 585517.3.peg.1633 and 585517.3.peg.1634 | -
Teichoic acid D-alanine substituted export | Peptidoglycan polymer (n-1 subunits) + Prenol-45n teichoic acid-alanine substituted ⇌ glycerol teichoic acid (n=45), linked, D-ala substituted + Undecaprenyl phosphate | cytoplasm | - | - | -
UDP-N-acetylglucosamine:undecaprenylphosphate N-acetylglucosamine -1-phosphate transferase | UDP-N-acetyl-alpha-D-glucosamine(2-) + Undecaprenyl phosphate → UMP + Undecaprenyl diphospho N-acetyl-glucosamine | cytoplasm | 2.7.8.33 | - | -
Minor teichoic acid synthesis (n=30) | Water + 30 UDP-N-acetyl-D-galactosamine(2-) + 30 UDPglucose ⇌ minor teichoic acid (acetylgalactosamine glucose phosphate, n=30) + 30 UDP + 30 UMP | cytoplasm | - | - | -
phospho-N-acetylmuramoyl-pentapeptide-transferase (gamma-glutamate) | UDP-N-acetylmuramoyl-L-alanyl-gamma-D-glutamyl-L-lysyl-D-alanyl-D-alanine + Undecaprenyl phosphate → Undecaprenyl-diphospho-N-acetylmuramoyl-L-alanyl-gamma-D-glutamyl-L-lysyl-D-alanyl-D-alanine + UMP | cytoplasm | 2.7.8.13 | 585517.3.peg.1232 | -
UDP-N-acetylglucosamine-N-acetylmuramyl-(pentapeptide)pyrophosphoryl-undecaprenol N-acetylglucosamine transferase | Undecaprenyl-diphospho-N-acetylmuramoyl-L-alanyl-gamma-D-glutamyl-L-lysyl-D-alanyl-D-alanine + UDP-N-acetyl-alpha-D-glucosamine(2-) → proton + Undecaprenyl-diphospho-N-acetylmuramoyl-(N-acetylglucosamine)-L-alanyl-gamma-D-glutamyl-L-lysyl-D-alanyl-D-alanine + UDP | cytoplasm | 2.4.1.227 | 585517.3.peg.1234 | -
glutamine synthetase (uaaGgla) | ATP + Ammonium + Undecaprenyl-diphospho-N-acetylmuramoyl-(N-acetylglucosamine)-L-alanyl-gamma-D-glutamyl-L-lysyl-D-alanyl-D-alanine → ADP + proton + hydrogenphosphate + Undecaprenyl-diphospho-N-acetylmuramoyl-(N-acetylglucosamine)-L-alanyl-D-isoglutaminyl-L-lysyl-D-alanyl-D-alanine | cytoplasm | 6.3.1.2 | 585517.3.peg.1768 | -
phospho-N-acetylmuramoyl-pentapeptide-transferase (meso-2,6-diaminopimelate) | Undecaprenyl phosphate + UDP-N-acetylmuramoyl-L-alanyl-D-glutamyl-meso-2,6-diaminopimeloyl-D-alanyl-D-alanine → Undecaprenyl-diphospho-N-acetylmuramoyl-L-alanyl-D-glutamyl-meso-2,6-diaminopimeloyl-D-alanyl-D-alanine + UMP | cytoplasm | 2.7.8.13 | 585517.3.peg.1232 | -
UDP-N-acetylglucosamine-N-acetylmuramyl-(pentapeptide)pyrophosphoryl-undecaprenol N-acetylglucosamine transferase | UDP-N-acetyl-alpha-D-glucosamine(2-) + Undecaprenyl-diphospho-N-acetylmuramoyl-L-alanyl-D-glutamyl-meso-2,6-diaminopimeloyl-D-alanyl-D-alanine → proton + Undecaprenyl-diphospho-N-acetylmuramoyl-(N-acetylglucosamine)-L-ala-D-glu-meso-2,6-diaminopimeloyl-D-ala-D-ala + UDP | cytoplasm | 2.4.1.227 | 585517.3.peg.1234 | -
glutamine synthetase (uaagmda) | ATP + Ammonium + Undecaprenyl-diphospho-N-acetylmuramoyl-(N-acetylglucosamine)-L-ala-D-glu-meso-2,6-diaminopimeloyl-D-ala-D-ala → ADP + proton + hydrogenphosphate + Undecaprenyl-diphospho-N-acetylmuramoyl-(N-acetylglucosamine)-L-alanyl-D-glutaminyl-meso-2,6-diaminopimeloyl-D-alanyl-D-alanine | cytoplasm | 6.3.1.2 | 585517.3.peg.1768 | -
Peptidoglycan subunit synthesis | Peptidoglycan polymer (n-1 subunits) + proton + Undecaprenyl-diphospho-N-acetylmuramoyl-(N-acetylglucosamine)-L-ala-D-glu-meso-2,6-diaminopimeloyl-D-ala-D-ala → Peptidoglycan polymer (n subunits) + Carbon dioxide + Undecaprenyl diphosphate | cytoplasm | - | 585517.3.peg.1703 or 585517.3.peg.834 | -
undecaprenyl-diphosphatase | Water + Undecaprenyl diphosphate → proton + hydrogenphosphate + Undecaprenyl phosphate | cytoplasm | 3.6.1.27 | - | -
Teichoic acid glucose substituted export | Peptidoglycan polymer (n-1 subunits) + Prenol-45n teichoic acid-glucose substituted ⇌ glycerol teichoic acid (n=45), linked, glucose substituted + Undecaprenyl phosphate | cytoplasm | - | - | -
Teichoic acid unsubstituted export | Peptidoglycan polymer (n-1 subunits) + Prenol-45n teichoic acid ⇌ glycerol teichoic acid (n=45), linked, unsubstituted + Undecaprenyl phosphate | cytoplasm | - | - | -
Polyglycerol-phosphate alpha-glucosyltransferase | Prenol-45n teichoic acid + 45 UDPglucose ⇌ 45 proton + Prenol-45n teichoic acid-glucose substituted + 45 UDP | cytoplasm | - | 585517.3.peg.486 and 585517.3.peg.487 | -
glucosamine-1-phosphate N-acetyltransferase | Acetyl-CoA + D-Glucosamine 1-phosphate → N-Acetyl-D-glucosamine 1-phosphate + Coenzyme A + proton | cytoplasm | 2.3.1.157 | 585517.3.peg.1608 | -
glutamine synthetase (uaaAgld) | ATP + Ammonium + Undecaprenyl-diphospho-N-acetylmuramoyl-(N-acetylglucosamine)-L-alanyl-D-glutamyl-L-lysyl-D-alanyl-D-alanine → ADP + proton + hydrogenphosphate + Undecaprenyl-diphospho-N-acetylmuramoyl-(N-acetylglucosamine)-L-alanyl-D-glutaminyl-L-lysyl-D-alanyl-D-alanine | cytoplasm | 6.3.1.2 | 585517.3.peg.1768 | -
Hexadecanoyl(palmitoyl)-glycerol-3-phosphate O-acyltransferase | Glycerol 3-phosphate + fa6coa,Iso-C16:0 CoA Isohexadecanoyl-CoA ⇌ 1-hexadecanoyl-sn-glycerol 3-phosphate + Coenzyme A | cytoplasm | - | 585517.3.peg.1420 and 585517.3.peg.1421 and 585517.3.peg.1811 | -
phosphoglucosamine mutase | D-Glucosamine 1-phosphate ⇌ D-Glucosamine 6-phosphate | cytoplasm | 5.4.2.10 | 585517.3.peg.1158 or 585517.3.peg.1193 | -
Stearoyl-glycerol-3-phosphate O-acyltransferase | Glycerol 3-phosphate + Stearoyl-CoA (n-C18:0CoA) → 1-octadecanoyl-sn-glycerol 3-phosphate + Coenzyme A | cytoplasm | - | 585517.3.peg.1420 and 585517.3.peg.1421 and 585517.3.peg.1811 | -
Tetradecanoyl-CoA(myristoyl)-glycerol-3-phosphate O-acyltransferase | Glycerol 3-phosphate + Tetradecanoyl-CoA (n-C14:0CoA) ⇌ 1-tetradecanoyl-sn-glycerol 3-phosphate + Coenzyme A | cytoplasm | - | 585517.3.peg.1420 and 585517.3.peg.1421 and 585517.3.peg.1811 | -
Myristoyl-lipoteichoic acid synthesis n=24 linked glucose substituted | Myristoyllipoteichoic acid (n=24), linked, unsubstituted + 24 UDPglucose ⇌ 24 proton + Myristoyllipoteichoic acid (n=24), linked, glucose substituted + 24 UDP | cytoplasm | - | 585517.3.peg.486 and 585517.3.peg.487 | -
Palmitoyl-lipoteichoic acid synthesis n=24 linked glucose substituted | Palmitoyllipoteichoic acid (n=24), linked, unsubstituted + 24 UDPglucose ⇌ 24 proton + Palmitoyllipoteichoic acid (n=24), linked, glucose substituted + 24 UDP | cytoplasm | - | 585517.3.peg.486 and 585517.3.peg.487 | -
Stearoyl-lipoteichoic acsd synthesis n=24 linked glucose substituted | Stearoyllipoteichoic acid (n=24), linked, unsubstituted + 24 UDPglucose ⇌ 24 proton + Stearoyllipoteichoic acid (n=24), linked, glucose substituted + 24 UDP | cytoplasm | - | 585517.3.peg.486 and 585517.3.peg.487 | -
Anteisopentadecanoyl-lipoteichoic acid synthesis n=24 linked glucose substituted | Anteisopentadecanoyllipoteichoic acid (n=24), linked, unsubstituted + 24 UDPglucose ⇌ Anteisopentadecanoyllipoteichoic acid (n=24), linked, glucose substituted + 24 proton + 24 UDP | cytoplasm | - | 585517.3.peg.486 and 585517.3.peg.487 | -
Anteisoheptadecanoyl-lipoteichoic acid synthesis n=24 linked glucose substituted | Anteisoheptadecanoyllipoteichoic acid (n=24), linked, unsubstituted + 24 UDPglucose ⇌ Anteisoheptadecanoyllipoteichoic acid (n=24), linked, glucose substituted + 24 proton + 24 UDP | cytoplasm | - | 585517.3.peg.486 and 585517.3.peg.487 | -
Isotetradecanoyl-lipoteichoic acid synthesis n=24 linked glucose substituted | Isotetradecanoyllipoteichoic acid (n=24), linked, unsubstituted + 24 UDPglucose ⇌ 24 proton + Isotetradecanoyllipoteichoic acid (n=24), linked, glucose substituted + 24 UDP | cytoplasm | - | 585517.3.peg.486 and 585517.3.peg.487 | -
Isopentadecanoyl-lipoteichoic acid synthesis n=24 linked glucose substituted | Isopentadecanoyllipoteichoic acid (n=24), linked, unsubstituted + 24 UDPglucose ⇌ 24 proton + Isopentadecanoyllipoteichoic acid (n=24), linked, glucose substituted + 24 UDP | cytoplasm | - | 585517.3.peg.486 and 585517.3.peg.487 | -
Isohexadecanoyl-lipoteichoic acid synthesis n=24 linked glucose substituted | Isohexadecanoyllipoteichoic acid (n=24), linked, unsubstituted + 24 UDPglucose ⇌ 24 proton + Isohexadecanoyllipoteichoic acid (n=24), linked, glucose substituted + 24 UDP | cytoplasm | - | 585517.3.peg.486 and 585517.3.peg.487 | -
Isoheptadecanoyl-lipoteichoic acid synthesis n=24 linked glucose substituted | Isoheptadecanoyllipoteichoic acid (n=24), linked, unsubstituted + 24 UDPglucose ⇌ 24 proton + Isoheptadecanoyllipoteichoic acid (n=24), linked, glucose substituted + 24 UDP | cytoplasm | - | 585517.3.peg.486 and 585517.3.peg.487 | -
Myristoyl-lipoteichoic acid synthesis n=24 unlinked D-alanine substituted | 24 D-alanine + 24 ATP + Myristoyllipoteichoic acid (n=24), linked, unsubstituted → 24 AMP + 24 Water + Myristoyllipoteichoic acid (n=24), linked, D-alanine substituted + 24 Diphosphate | cytoplasm | - | 585517.3.peg.1631 | -
Palmitoyl-lipoteichoic acid synthesis n=24 unlinked D-alanine substituted | 24 D-alanine + 24 ATP + Palmitoyllipoteichoic acid (n=24), linked, unsubstituted → 24 AMP + 24 Water + Palmitoyllipoteichoic acid (n=24), linked, D-alanine substituted + 24 Diphosphate | cytoplasm | - | 585517.3.peg.1631 | -
Stearoyl-lipoteichoic acid synthesis n=24 unlinked D-alanine substituted | 24 D-alanine + 24 ATP + Stearoyllipoteichoic acid (n=24), linked, unsubstituted → 24 AMP + 24 Water + 24 Diphosphate + Stearoyllipoteichoic acid (n=24), linked, D-alanine substituted | cytoplasm | - | 585517.3.peg.1631 | -
Anteisopentadecanoyl-lipoteichoic acid synthesis n=24 unlinked D-alanine substituted | Anteisopentadecanoyllipoteichoic acid (n=24), linked, unsubstituted + 24 D-alanine + 24 ATP → Anteisopentadecanoyllipoteichoic acid (n=24), linked, D-alanine substituted + 24 AMP + 24 Water + 24 Diphosphate | cytoplasm | - | 585517.3.peg.1631 | -
Anteisoheptadecanoyl-lipoteichoic acid synthesis n=24 unlinked D-alanine substituted | Anteisoheptadecanoyllipoteichoic acid (n=24), linked, unsubstituted + 24 D-alanine + 24 ATP → Anteisoheptadecanoyllipoteichoic acid (n=24), linked, D-alanine substituted + 24 AMP + 24 Water + 24 Diphosphate | cytoplasm | - | 585517.3.peg.1631 | -
Isotetradecanoyl-lipoteichoic acid synthesis n=24 unlinked D-alanine substituted | 24 D-alanine + 24 ATP + Isotetradecanoyllipoteichoic acid (n=24), linked, unsubstituted → 24 AMP + 24 Water + Isotetradecanoyllipoteichoic acid (n=24), linked, D-alanine substituted + 24 Diphosphate | cytoplasm | - | 585517.3.peg.1631 | -
Isopentadecanoyl-lipoteichoic acid synthesis n=24 unlinked D-alanine substituted | 24 D-alanine + 24 ATP + Isopentadecanoyllipoteichoic acid (n=24), linked, unsubstituted → 24 AMP + 24 Water + Isopentadecanoyllipoteichoic acid (n=24), linked, D-alanine substituted + 24 Diphosphate | cytoplasm | - | 585517.3.peg.1631 | -
Isohexadecanoyl-lipoteichoic acid synthesis n=24 unlinked D-alanine substituted | 24 D-alanine + 24 ATP + Isohexadecanoyllipoteichoic acid (n=24), linked, unsubstituted → 24 AMP + 24 Water + Isohexadecanoyllipoteichoic acid (n=24), linked, D-alanine substituted + 24 Diphosphate | cytoplasm | - | 585517.3.peg.1631 | -
Isoheptadecanoyl-lipoteichoic acid synthesis n=24 unlinked D-alanine substituted | 24 D-alanine + 24 ATP + Isoheptadecanoyllipoteichoic acid (n=24), linked, unsubstituted → 24 AMP + 24 Water + Isoheptadecanoyllipoteichoic acid (n=24), linked, D-alanine substituted + 24 Diphosphate | cytoplasm | - | 585517.3.peg.1631 | -
UDP-N-acetylenolpyruvoylglucosamine reductase | proton + Nicotinamide adenine dinucleotide phosphate - reduced + UDP-N-acetyl-3-O-(1-carboxyvinyl)-D-glucosamine → Nicotinamide adenine dinucleotide phosphate + UDP-N-acetylmuramate | cytoplasm | 1.1.1.158 | 585517.3.peg.1164 | -
UDP-N-acetylmuramoyl-L-alanine synthetase | L-alanine + ATP + UDP-N-acetylmuramate → ADP + proton + hydrogenphosphate + UDP-N-acetylmuramoyl-L-alanine | cytoplasm | 6.3.2.8 | 585517.3.peg.1719 | -
UDP-N-acetylmuramoyl-L-alanyl-D-glutamate synthetase | ATP + D-Glutamate + UDP-N-acetylmuramoyl-L-alanine → ADP + proton + hydrogenphosphate + UDP-N-acetylmuramoyl-L-alanyl-D-glutamate | cytoplasm | 6.3.2.9 | 585517.3.peg.1233 | -
UDP-N-acetylmuramoyl-L-alanyl-D-glutamyl-meso-2,6-diaminopimelate synthetase | meso-2,6-Diaminoheptanedioate + ATP + UDP-N-acetylmuramoyl-L-alanyl-D-glutamate → ADP + proton + hydrogenphosphate + UDP-N-acetylmuramoyl-L-alanyl-D-gamma-glutamyl-meso-2,6-diaminopimelate | cytoplasm | 6.3.2.13 | - | -
UDP-N-acetylmuramoyl-L-alanyl-D-glutamyl-meso-2,6-diaminopimeloyl-D-alanyl-D-alanine synthetase | D-Alanyl-D-alanine + ATP + UDP-N-acetylmuramoyl-L-alanyl-D-gamma-glutamyl-meso-2,6-diaminopimelate → ADP + proton + hydrogenphosphate + UDP-N-acetylmuramoyl-L-alanyl-D-glutamyl-meso-2,6-diaminopimeloyl-D-alanyl-D-alanine | cytoplasm | 6.3.2.15 | 585517.3.peg.1628 | -
Undecaprenyl diphosphate synthase | Farnesyl diphosphate + 8 Isopentenyl diphosphate → 8 Diphosphate + Undecaprenyl diphosphate | cytoplasm | 2.5.1.31 | - | -
URFGTT | 2-Octaprenyl-6-methoxy-1,4-benzoquinone + S-Adenosyl-L-methionine → 2-Octaprenyl-3-methyl-6-methoxy-1,4-benzoquinone + S-Adenosyl-L-homocysteine + proton | cytoplasm | 2.1.1.- | 585517.3.peg.1503 | -

Genes: 585517.3.peg.1631, 585517.3.peg.1632, 585517.3.peg.1633, 585517.3.peg.1634, 585517.3.peg.1608, 585517.3.peg.1768, 585517.3.peg.1420, 585517.3.peg.1421, 585517.3.peg.1811, 585517.3.peg.1232, 585517.3.peg.1703, 585517.3.peg.834, 585517.3.peg.1158, 585517.3.peg.1193, 585517.3.peg.486, 585517.3.peg.487, 585517.3.peg.1234, 585517.3.peg.1233, 585517.3.peg.1719, 585517.3.peg.1164, 585517.3.peg.1628, 585517.3.peg.1503